Cardiolipin Biosynthesis CL(18:1(9Z)/18:4(6Z,9Z,12Z,15Z)/18:1(9Z)/14:0) (SMP0653445)

Organism: Rattus norvegicus
Category: Metabolite Pathway / Metabolic
Propagated by homology from SMP0215001

Description
Cardiolipin (CL) is an important component of the inner mitochondrial membrane where it constitutes about 20% of the total lipid composition. It is essential for the optimal function of numerous enzymes that are involved in mitochondrial energy metabolism (Wikipedia). Cardiolipin biosynthesis occurs mainly in the mitochondria, but there also exists an alternative synthesis route for CDP-diacylglycerol that takes place in the endoplasmic reticulum. This second route may supplement this pathway. All membrane-localized enzymes are coloured dark green in the image. First, dihydroxyacetone phosphate (or glycerone phosphate) from glycolysis is used by the cytosolic enzyme glycerol-3-phosphate dehydrogenase [NAD(+)] to synthesize sn-glycerol 3-phosphate. Second, the mitochondrial outer membrane enzyme glycerol-3-phosphate acyltransferase esterifies an acyl-group to the sn-1 position of sn-glycerol 3-phosphate to form 1-acyl-sn-glycerol 3-phosphate (lysophosphatidic acid or LPA). Third, the enzyme 1-acyl-sn-glycerol-3-phosphate acyltransferase converts LPA into phosphatidic acid (PA or 1,2-diacyl-sn-glycerol 3-phosphate) by esterifying an acyl-group to the sn-2 position of the glycerol backbone. PA is then transferred to the inner mitochondrial membrane to continue cardiolipin synthesis. Fourth, magnesium-dependent phosphatidate cytidylyltransferase catalyzes the conversion of PA into CDP-diacylglycerol. Fifth, CDP-diacylglycerol--glycerol-3-phosphate 3-phosphatidyltransferase synthesizes phosphatidylglycerophosphate (PGP). Sixth, phosphatidylglycerophosphatase and protein-tyrosine phosphatase dephosphorylates PGP to form phosphatidylglycerol (PG). Last, cardiolipin synthase catalyzes the synthesis of cardiolipin by transferring a phosphatidyl group from a second CDP-diacylglycerol to PG. It requires a divalent metal cation cofactor.

References
PMID 15057822, PMID 22673903, PMID 15489334, PMID 15632090